AGORA 1.03 Clostridium botulinum A str. ATCC 19397, a genome-scale metabolic model of Clostridium botulinum A str. ATCC 19397: subsystems with one or two reactions

Aminobenzoate degradation
1. 4 hydroxybenzoate carboxy lyase phenol forming
   4-hydroxybenzoate + H+ <-> CO2 + Phenol  (cytosol)
   Genes: g.1488.peg.380 or g.1488.peg.1001 or g.1488.peg.774

Glutathione metabolism
1. Alanyl Aminopeptidase (Cys-Gly), EC 3.4.11.1, 3.4.11.2, 3.4.11.23
   L-cysteinylglycine + H2O -> L-cysteine + Glycine  (cytosol)
   Genes: ((g.1488.peg.2956 or g.1488.peg.2213)) or ((g.1488.peg.540 or g.1488.peg.2479)) or ((g.1488.peg.1035 or g.1488.peg.572 or g.1488.peg.1257)) or ((g.1488.peg.2028))

Benzoate degradation
1. 1,2-dihydrodihydroxybenzoate dehydrogenase, EC 1.3.1.25
   cis-1,2-dihydroxycyclohexa-3,5-diene-1-carboxylate + NAD+ -> Catechol + CO2 + H+ + NADH  (cytosol)
   Genes: g.1488.peg.464
2. 4-carboxymuconolactone decarboxylase, EC 4.1.1.44
   2-Carboxy-2,5-dihydro-5-oxofuran-2-acetate + H+ -> 5-Oxo-4,5-dihydrofuran-2-acetate + CO2  (cytosol)
   Genes: g.1488.peg.907

Others
1. Choline-TMA lyase
   Choline -> acetaldehyde + trimethylamine  (cytosol)
2. Peptide-methionine thioredoxin-disulfide S-oxidoreductase
   H2O + Peptide-L-methionine + Oxidized thioredoxin <-> Peptide-L-methionine (R)-S-oxide + Reduced thioredoxin  (cytosol)
   Genes: g.1488.peg.1360

Inositol phosphate metabolism
1. D-2,3-Dikety 4-deoxy-epi-inisitol dehydratase
   D-2,3-Diketo 4-deoxy-epi-inositol + H2O -> 5-Deoxy glucuronic acid + H+  (cytosol)
   Genes: g.1488.peg.3397
2. inositol 2 dehydrogenase, EC 1.1.1.18
   myo-inositol + NAD+ -> 2-Inosose + H+ + NADH  (cytosol)
   Genes: g.1488.peg.2802

Nucleotide sugar metabolism
1. Glucose-1-Phosphate Thymidylyltransferase, EC 2.7.7.24
   dTTP + D-Glucose 1-phosphate + H+ -> dTDP-glucose(2-) + Diphosphate  (cytosol)
   Genes: g.1488.peg.1925
2. DTDPglucose 4, 6-Dehydratase, EC 4.2.1.46
   dTDP-glucose(2-) -> dTDP-4-dehydro-6-deoxy-alpha-D-glucose(2-) + H2O  (cytosol)
   Genes: g.1488.peg.1311

Ascorbate and aldarate metabolism
1. galactarate dehydratase, EC 4.2.1.42
   D-Galactarate -> 5-Dehydro-4-deoxy-D-glucarate + H2O  (cytosol)
   Genes: g.1488.peg.1311

tRNA Charging
1. glutamyl-tRNA reductase, EC 1.2.1.70
   L-Glutamyl-tRNA(Glu) + H+ + NADPH -> L-Glutamate 1-semialdehyde + NADP+ + tRNA (Glu)  (cytosol)
2. Glutamyl-tRNA synthetase, EC 6.1.1, 6.1.1.17, 6.1.1.24
   ATP + L-glutamate(1-) + tRNA (Glu) -> AMP + L-Glutamyl-tRNA(Glu) + Diphosphate  (cytosol)
   Genes: g.1488.peg.173

Biosynthesis of siderophore group nonribosomal peptides
1. isochorismatase, EC 3.3.2.1
   H2O + Isochorismate -> 2,3-Dihydro-2,3-dihydroxybenzoate + pyruvate  (cytosol)
   Genes: g.1488.peg.542 or g.1488.peg.3505
2. Isochorismate pyruvate-lyase (salicylate-forming)
   Isochorismate -> pyruvate + Salicylic acid, o-Hydroxybenzoic acid  (cytosol)
   Genes: g.1488.peg.1483

Lipopolysaccharide biosynthesis
1. 3-deoxy-manno-octulosonate cytidylyltransferase, EC 2.7.7.38
   CTP + 3-Deoxy-D-manno-2-octulosonate -> CMP-3-deoxy-D-manno-octulosonate + Diphosphate  (cytosol)
   Genes: g.1488.peg.1834

Taurine and hypotaurine metabolism
1. 3-Sulfoalanine Carboxy-Lyase, EC 4.1.1.15, 4.1.1.29
   L-cysteate(1-) + H+ -> CO2 + Taurine  (cytosol)
   Genes: g.1488.peg.2334

O-Glycan degradation
1. Sialidase, Cytosol (Neu2)
   GT1b + H2O -> N-acetylneuraminate + GD1b  (cytosol)
   Genes: g.1488.peg.1147

Nitrogen metabolism
1. Nitrate reductase (Menaquinol-8)
   2 H+ [cytosol] + Menaquinol 8 [cytosol] + Nitrate [cytosol] -> H2O [cytosol] + 2 H+ [extracellular space] + Menaquinone 8 [cytosol] + Nitrite [cytosol]
   Genes: g.1488.peg.924

Naphthalene degradation
1. Spore photoproduct lyase (EC 4.1.99.-)
   2-Methylnaphthalene + Fumarate -> Naphthyl-2-methyl-succinic acid  (cytosol)
   Genes: g.1488.peg.1483

Oxidative phosphorylation
1. Inorganic Diphosphatase, EC 3.6.1.1
   H2O + Diphosphate -> H+ + 2 phosphate  (cytosol)
   Genes: g.1488.peg.1711

Miscellaneous
1. Inorganic Triphosphatase, EC 3.6.1.25
   H2O + triphosphate(5-) -> H+ + phosphate + Diphosphate  (cytosol)

Vitamin A metabolism
1. Retinol Dehydrogenase (All-Trans), EC 1.1.1.1, 1.1.1.105
   NAD+ + All-trans-Retinol <-> H+ + NADH + All-trans-Retinal  (cytosol)
   Genes: g.1488.peg.1665 or g.1488.peg.2009

Lipoate metabolism
1. RE1944, EC 2.7.7.63, 6.3.1.20
   ATP + Lipoate <-> lipoyl-AMP(1-) + Diphosphate  (cytosol)
   Genes: g.1488.peg.419 or g.1488.peg.3098

Carbon fixation in photosynthetic organisms
1. Sedoheptulose 1,7-bisphosphate 1-phosphohydrolase
   H2O + Sedoheptulose 1,7-bisphosphate -> phosphate + Sedoheptulose 7-phosphate  (cytosol)
   Genes: g.1488.peg.1769

ROS detoxification
1. Superoxide Dismutase, EC 1.15.1.1
   2 H+ + 2 superoxide -> Hydrogen peroxide + O2  (cytosol)
   Genes: ((g.1488.peg.1266)) or ((g.1488.peg.3308)) or ((g.1488.peg.3308))
2. hydrogen peroxide reductase (thioredoxin), EC 1.11.1.15, 1.11.1.16
   Hydrogen peroxide + Reduced thioredoxin -> 2 H2O + Oxidized thioredoxin  (cytosol)
   Genes: g.1488.peg.188 or g.1488.peg.584 or g.1488.peg.2164 or g.1488.peg.744

Unassigned
1. D-Glyceraldehyde:NAD+ Oxidoreductase Ec:1.2.1.3
   D-Glyceraldehyde + H2O + NAD+ <-> D-glycerate + 2 H+ + NADH  (cytosol)
   Genes: g.1488.peg.772
2. ATP:(R)-Glycerate 3-Phosphotransferase Ec:2.7.1.31
   ATP + D-glycerate -> 3-Phospho-D-glycerate + ADP + H+  (cytosol)
   Genes: ((g.1488.peg.1814)) or ((g.1488.peg.946))

Bile acid synthesis
1. Alcohol Dehydrogenase Bile Acid Biosynthesis
   NAD+ + 5beta-cholestane-3alpha,7alpha,26-triol <-> H+ + NADH + 3alpha,7alpha-dihydroxy-5beta-cholestan-26-al  (cytosol)
   Genes: g.1488.peg.2009 or g.1488.peg.1665